# De Novo Triacylglycerol Biosynthesis TG(20:3(5Z,8Z,11Z)/20:4(8Z,11Z,14Z,17Z)/22:6(4Z,7Z,10Z,13Z,16Z,19Z)) (SMP0067891, PW068901)

Organism: Mus musculus
Category: Metabolic

## Reactions
1. NADH + Dihydroxyacetone phosphate + Hydrogen Ion => NAD + Glycerol 3-phosphate; catalyst: Glycerol-3-phosphate dehydrogenase [NAD(+)], cytoplasmic (Gpd1)
2. Meadoyl-CoA + Glycerol 3-phosphate => Coenzyme A + LPA(20:3(5Z,8Z,11Z)/0:0); catalyst: Glycerol-3-phosphate acyltransferase 1, mitochondrial (Gpam)
3. Transport: LPA(20:3(5Z,8Z,11Z)/0:0) [Mitochondrial Outer Membrane] => LPA(20:3(5Z,8Z,11Z)/0:0) [Endoplasmic Reticulum Membrane]
4. LPA(20:3(5Z,8Z,11Z)/0:0) + Eicosatetraenoyl-CoA => Coenzyme A + PA(20:3(5Z,8Z,11Z)/20:4(8Z,11Z,14Z,17Z)); catalyst: 1-acyl-sn-glycerol-3-phosphate acyltransferase beta (Agpat2)
5. Water + PA(20:3(5Z,8Z,11Z)/20:4(8Z,11Z,14Z,17Z)) => DG(20:3(5Z,8Z,11Z)/20:4(8Z,11Z,14Z,17Z)/0:0) + Phosphate; catalyst: Phosphatidate phosphatase LPIN1 (Lpin1)
6. Docosahexaenoyl-CoA + DG(20:3(5Z,8Z,11Z)/20:4(8Z,11Z,14Z,17Z)/0:0) => Coenzyme A + TG(20:3(5Z,8Z,11Z)/20:4(8Z,11Z,14Z,17Z)/22:6(4Z,7Z,10Z,13Z,16Z,19Z)); catalyst: Diacylglycerol O-acyltransferase 1 (Dgat1)

## Linked pathways
Glycolysis via Dihydroxyacetone phosphate

## Proteins
Diacylglycerol O-acyltransferase 1 (Dgat1, Q9Z2A7); Glycerol-3-phosphate acyltransferase 1, mitochondrial (Gpam, Q61586); Phosphatidate phosphatase LPIN1 (Lpin1, Q91ZP3); 1-acyl-sn-glycerol-3-phosphate acyltransferase beta (Agpat2, Q8K3K7); Glycerol-3-phosphate dehydrogenase [NAD(+)], cytoplasmic (Gpd1, P13707)

## Metabolites
Coenzyme A; DG(20:3(5Z,8Z,11Z)/20:4(8Z,11Z,14Z,17Z)/0:0); Dihydroxyacetone phosphate; Docosahexaenoyl-CoA; Eicosatetraenoyl-CoA; Glycerol 3-phosphate; Hydrogen Ion; LPA(20:3(5Z,8Z,11Z)/0:0); Meadoyl-CoA; NAD; NADH; PA(20:3(5Z,8Z,11Z)/20:4(8Z,11Z,14Z,17Z)); Phosphate; TG(20:3(5Z,8Z,11Z)/20:4(8Z,11Z,14Z,17Z)/22:6(4Z,7Z,10Z,13Z,16Z,19Z)); Water

## Description
A triglyceride (TG, triacylglycerol, TAG, or triacylglyceride) is an ester derived from glycerol and three fatty acids. Triglycerides are the main constituents of body fat in humans and other animals, as well as vegetable fat. They are also present in the blood to enable the bidirectional transference of adipose fat and blood glucose from the liver, and are a major component of human skin oils (Wikipedia). De novo biosynthesis of triglycerides is also known as the phosphatidic acid pathway, and it is mainly associated with the liver and adipose tissue. All membrane-localized enzymes are coloured dark green in the image. First, dihydroxyacetone phosphate (or glycerone phosphate) from glycolysis is used by the cytosolic enzyme glycerol-3-phosphate dehydrogenase [NAD(+)] to synthesize sn-glycerol 3-phosphate. Second, the mitochondrial outer membrane enzyme glycerol-3-phosphate acyltransferase esterifies an acyl-group to the sn-1 position of sn-glycerol 3-phosphate to form 1-acyl-sn-glycerol 3-phosphate (lysophosphatidic acid or LPA). The next three steps are localized to the endoplasmic reticulum membrane. The enzyme 1-acyl-sn-glycerol-3-phosphate acyltransferase converts LPA into phosphatidic acid (1,2-diacyl-sn-glycerol 3-phosphate) by esterifying an acyl-group to the sn-2 position of the glycerol backbone. Next, magnesium-dependent phosphatidate phosphatase catalyzes the conversion of phosphatidic acid into diacylglycerol. Last, the enzyme diacylglycerol O-acyltransferase synthesizes triacylglycerol from diacylglycerol and a fatty acyl-CoA.